# Pentose phosphate pathway - Aminobacter sp. Y103A
KEGG pathway amis00030
Organism: Aminobacter sp. Y103A (Prokaryotes > Bacteria > Alphaproteobacteria > Aminobacter)
Genes are placed on KEGG's reference pathway by orthology. The organism may not use every step.
Class: Metabolism > Carbohydrate metabolism

[Pentose phosphate pathway (Pentose phosphate cycle) (module M00004, complete in this genome)]
Step 1: beta-D-Glucose 6-phosphate => D-Glucono-1,5-lactone 6-phosphate. beta-D-Glucose 6-phosphate + NADP+ <=> D-Glucono-1,5-lactone 6-phosphate + NADPH + H+ (R02736, EC 1.1.1.363, 1.1.1.49). Catalysed by glucose-6-phosphate 1-dehydrogenase: Amn_14010. Alternatively: beta-D-Glucose 6-phosphate + NAD+ <=> D-Glucono-1,5-lactone 6-phosphate + NADH + H+ (R10907, EC 1.1.1.363). Catalysed by glucose-6-phosphate 1-dehydrogenase: Amn_14010.
Step 2: D-Glucono-1,5-lactone 6-phosphate => 6-Phospho-D-gluconate. D-Glucono-1,5-lactone 6-phosphate + H2O <=> 6-Phospho-D-gluconate (R02035, EC 3.1.1.31). Catalysed by 6-phosphogluconolactonase: Amn_14000.
Step 3: 6-Phospho-D-gluconate => D-Ribulose 5-phosphate. 6-Phospho-D-gluconate + NADP+ <=> D-Ribulose 5-phosphate + CO2 + NADPH + H+ (R01528, EC 1.1.1.44). Catalysed by 6-phosphogluconate dehydrogenase: Amn_04420. Alternatively: 6-Phospho-D-gluconate + NAD+ <=> D-Ribulose 5-phosphate + CO2 + NADH + H+ (R10221, EC 1.1.1.343). Catalysed by 6-phosphogluconate dehydrogenase: Amn_04420.
Step 4: D-Ribulose 5-phosphate <=> D-Xylulose 5-phosphate (R01529, EC 5.1.3.1). Catalysed by ribulose-phosphate 3-epimerase: Amn_03210.
Step 5: From the product of step 3: D-Ribulose 5-phosphate <=> D-Ribose 5-phosphate. D-Ribose 5-phosphate <=> D-Ribulose 5-phosphate (R01056, EC 5.3.1.6). Catalysed by ribose 5-phosphate isomerase A: Amn_32880.
Step 6: D-Ribose 5-phosphate + D-Xylulose 5-phosphate <=> Sedoheptulose 7-phosphate + D-Glyceraldehyde 3-phosphate. Sedoheptulose 7-phosphate + D-Glyceraldehyde 3-phosphate <=> D-Ribose 5-phosphate + D-Xylulose 5-phosphate (R01641, EC 2.2.1.1). Catalysed by transketolase: Amn_12540, Amn_47880.
Step 7: Sedoheptulose 7-phosphate + D-Glyceraldehyde 3-phosphate <=> D-Erythrose 4-phosphate + D-Fructose 6-phosphate (R08575, EC 2.2.1.2). Catalysed by transaldolase: Amn_50680.
Step 8: D-Erythrose 4-phosphate + D-Xylulose 5-phosphate <=> D-Fructose 6-phosphate + D-Glyceraldehyde 3-phosphate. D-Fructose 6-phosphate + D-Glyceraldehyde 3-phosphate <=> D-Erythrose 4-phosphate + D-Xylulose 5-phosphate (R01067, EC 2.2.1.1). Catalysed by transketolase: Amn_12540, Amn_47880.
Step 9: D-Fructose 6-phosphate <=> alpha-D-Glucose 6-phosphate. alpha-D-Glucose 6-phosphate <=> D-Fructose 6-phosphate (R13199, EC 5.3.1.9). Catalysed by glucose-6-phosphate isomerase: Amn_08490.
Step 10: alpha-D-Glucose 6-phosphate <=> beta-D-Glucose 6-phosphate (R02739, EC 5.3.1.9). Catalysed by glucose-6-phosphate isomerase: Amn_08490.

[Entner-Doudoroff pathway, glucose-6P => glyceraldehyde-3P + pyruvate (module M00008, complete in this genome)]
Step 1: beta-D-Glucose 6-phosphate => D-Glucono-1,5-lactone 6-phosphate. Reaction R02736 (Amn_14010), as in step 1 of module M00004.
Step 2: D-Glucono-1,5-lactone 6-phosphate => 6-Phospho-D-gluconate. Reaction R02035 (Amn_14000), as in step 2 of module M00004.
Step 3: 6-Phospho-D-gluconate => 2-Dehydro-3-deoxy-6-phospho-D-gluconate. 6-Phospho-D-gluconate <=> 2-Dehydro-3-deoxy-6-phospho-D-gluconate + H2O (R02036, EC 4.2.1.12). Catalysed by phosphogluconate dehydratase: Amn_13990.
Step 4: 2-Dehydro-3-deoxy-6-phospho-D-gluconate <=> D-Glyceraldehyde 3-phosphate + Pyruvate (R05605, EC 4.1.2.14). Catalysed by 2-dehydro-3-deoxyphosphogluconate aldolase / (4S)-4-hydroxy-2-oxoglutarate aldolase: Amn_42870.

[Further reactions]
- D-Fructose 6-phosphate => D-Fructose 1,6-bisphosphate. ATP + D-Fructose 6-phosphate <=> ADP + D-Fructose 1,6-bisphosphate (R00756, EC 2.7.1.11). Catalysed by ATP-dependent phosphofructokinase / diphosphate-dependent phosphofructokinase: Amn_44620.
- D-Fructose 1,6-bisphosphate <=> D-Glyceraldehyde 3-phosphate. D-Fructose 1,6-bisphosphate <=> Glycerone phosphate + D-Glyceraldehyde 3-phosphate (R01068, EC 4.1.2.13). Catalysed by fructose-bisphosphate aldolase, class I: Amn_47950.
- D-Ribose 5-phosphate <=> 5-Phospho-alpha-D-ribose 1-diphosphate. ATP + D-Ribose 5-phosphate <=> AMP + 5-Phospho-alpha-D-ribose 1-diphosphate (R01049, EC 2.7.6.1). Catalysed by ribose-phosphate pyrophosphokinase: Amn_40180.
- 2-Dehydro-3-deoxy-D-gluconate => 2-Dehydro-3-deoxy-6-phospho-D-gluconate. ATP + 2-Dehydro-3-deoxy-D-gluconate <=> ADP + 2-Dehydro-3-deoxy-6-phospho-D-gluconate (R01541, EC 2.7.1.45). Catalysed by 2-dehydro-3-deoxygluconokinase: Amn_09650.
- D-Xylulose 5-phosphate => D-Glyceraldehyde 3-phosphate. D-Xylulose 5-phosphate + Orthophosphate <=> Acetyl phosphate + D-Glyceraldehyde 3-phosphate + H2O (R01621, EC 4.1.2.9). Catalysed by xylulose-5-phosphate/fructose-6-phosphate phosphoketolase: Amn_31860.
- D-Fructose 6-phosphate <=> D-Fructose 1,6-bisphosphate. Diphosphate + D-Fructose 6-phosphate <=> Orthophosphate + D-Fructose 1,6-bisphosphate (R00764, EC 2.7.1.90). Catalysed by ATP-dependent phosphofructokinase / diphosphate-dependent phosphofructokinase: Amn_44620.
- D-Fructose 1,6-bisphosphate => D-Fructose 6-phosphate. D-Fructose 1,6-bisphosphate + H2O <=> D-Fructose 6-phosphate + Orthophosphate (R00762, EC 3.1.3.11). Catalysed by fructose-1,6-bisphosphatase II / sedoheptulose-1,7-bisphosphatase: Amn_30260.
- alpha-D-Glucose 6-phosphate <=> beta-D-Fructose 6-phosphate (R02740, EC 5.3.1.9). Catalysed by glucose-6-phosphate isomerase: Amn_08490.
- D-Glycerate => 2-Phospho-D-glycerate. D-Glycerate + ATP <=> 2-Phospho-D-glycerate + ADP (R08572, EC 2.7.1.165). Catalysed by glycerate 2-kinase: Amn_44250, Amn_pa02910.
- D-Ribose <=> D-Ribose 5-phosphate. ATP + D-Ribose <=> ADP + D-Ribose 5-phosphate (R01051, EC 2.7.1.15). Catalysed by ribokinase: Amn_05080, Amn_23240, Amn_37960.
- alpha-D-Ribose 1-phosphate <=> D-Ribose 5-phosphate (R01057, EC 5.4.2.2, 5.4.2.7). Catalysed by phosphoglucomutase: Amn_17040; phosphopentomutase: Amn_07310; phosphomannomutase / phosphoglucomutase: Amn_17130.
- 2-Deoxy-D-ribose 1-phosphate <=> 2-Deoxy-D-ribose 5-phosphate (R02749, EC 5.4.2.7). Catalysed by phosphopentomutase: Amn_07310.
- 2-Deoxy-D-ribose 5-phosphate <=> D-Glyceraldehyde 3-phosphate. 2-Deoxy-D-ribose 5-phosphate <=> D-Glyceraldehyde 3-phosphate + Acetaldehyde (R01066, EC 4.1.2.4). Catalysed by deoxyribose-phosphate aldolase: Amn_03350, Amn_23210.
- Deoxyribose <=> 2-Deoxy-D-ribose 5-phosphate. 2-Deoxy-D-ribose 5-phosphate + ADP <=> Deoxyribose + ATP (R02750, EC 2.7.1.15). Catalysed by ribokinase: Amn_05080, Amn_23240, Amn_37960.
- D-Ribose 1,5-bisphosphate => 5-Phospho-alpha-D-ribose 1-diphosphate. D-Ribose 1,5-bisphosphate + ATP <=> 5-Phospho-alpha-D-ribose 1-diphosphate + ADP (R06836, EC 2.7.4.23). Catalysed by ribose 1,5-bisphosphokinase: Amn_02970.
- D-Glucosaminate-6-phosphate => 2-Dehydro-3-deoxy-6-phospho-D-gluconate. D-Glucosaminate-6-phosphate <=> 2-Dehydro-3-deoxy-6-phospho-D-gluconate + Ammonia (R10408, EC 4.3.1.29). Catalysed by D-glucosaminate-6-phosphate ammonia-lyase: Amn_pa00700.

[Modules complete in this genome]
- Pentose phosphate pathway (Pentose phosphate cycle) (M00004)
- PRPP biosynthesis, ribose-5P => PRPP (M00005)
- Pentose phosphate pathway, oxidative phase, glucose-6P => ribulose-5P (M00006)
- Pentose phosphate pathway, non-oxidative phase, fructose-6P => ribose-5P (M00007)
- Entner-Doudoroff pathway, glucose-6P => glyceraldehyde-3P + pyruvate (M00008)
